Nicotinate and nicotinamide metabolism in Methylobacterium sp. Leaf85
Subsystem of Methylobacterium_sp__Leaf85_SEED_model (roschlec/phdproject), a genome-scale metabolic model of Methylobacterium sp. Leaf85. It holds 16 reactions and 13 genes.
The model file names no subsystems; reactions are grouped by the subsystem or pathway that their identifiers have in BiGG, VMH, KEGG or MetaCyc, so a group may be only a fragment of its pathway.

1. NADPH:NAD+ oxidoreductase (B-specific), EC 1.6.1.1, 1.6.1.2, 1.6.1.3
   NAD + NADPH <=> NADH + NADP  (cytosol_0)
   Genes: (fig|1736241.4.peg.2359 or fig|1736241.4.peg.2358) or fig|1736241.4.peg.2360

2. ATP:NAD+ 2'-phosphotransferase, EC 2.7.1.23
   ATP + NAD <=> NADP + ADP + H+  (cytosol_0)
   Genes: fig|1736241.4.peg.4604

3. L-aspartate:NAD+ oxidoreductase (deaminating), EC 1.4.1.21
   NAD + L-Aspartate => Iminoaspartate + 2 H+ + NADH  (cytosol_0)
   Genes: unknown gene

4. glycerone phosphate iminosuccinate alkyltransferase cyclizing, EC 2.5.1.72
   Glycerone-phosphate + Iminoaspartate => 2 H2O + Phosphate + Quinolinate  (cytosol_0)
   Genes: fig|1736241.4.peg.4797

5. Nicotinate nucleotide pyrophosphate phosphoribosyltransferase carboxylating, EC 2.4.2.19
   H+ + PRPP + Quinolinate => CO2 + PPi + Nicotinate ribonucleotide  (cytosol_0)
   Genes: fig|1736241.4.peg.4798

6. Nicotinate D-ribonucleotide phosphohydrolase, EC 3.1.3.5
   H2O + Nicotinate ribonucleotide => Phosphate + Nicotinate D-ribonucleoside  (cytosol_0)
   Genes: fig|1736241.4.peg.4019

7. Nicotinate D-ribonucleoside:orthophosphate ribosyltransferase, EC 2.4.2.1
   Phosphate + Nicotinate D-ribonucleoside <=> H+ + Niacin + Ribose 1-phosphate  (cytosol_0)
   Genes: fig|1736241.4.peg.4856

8. Nicotinate D ribonucleotide diphosphate phosphoribosyltransferase, EC 2.4.2.11
   PPi + Nicotinate ribonucleotide <=> PRPP + Niacin  (cytosol_0)
   Genes: fig|1736241.4.peg.2195

9. N-Ribosylnicotinamide:orthophosphate ribosyltransferase, EC 2.4.2.1
   Phosphate + N-Ribosylnicotinamide <=> H+ + Nicotinamide + Ribose 1-phosphate  (cytosol_0)
   Genes: fig|1736241.4.peg.4856

10. Nicotinamide amidohydrolase, EC 3.5.1.19, 3.5.1.4
   H2O + Nicotinamide => NH3 + Niacin  (cytosol_0)
   Genes: fig|1736241.4.peg.4665

11. ATP:nicotinamide-nucleotide adenylyltransferase, EC 2.7.7.1, 2.7.7.18
   ATP + Nicotinate ribonucleotide <=> PPi + Deamido-NAD  (cytosol_0)
   Genes: fig|1736241.4.peg.3220 or fig|1736241.4.peg.3220

12. Deamido-NAD+:L-glutamine amido-ligase (AMP-forming), EC 6.3.5.1
   H2O + ATP + L-Glutamine + Deamido-NAD => NAD + PPi + AMP + L-Glutamate + 2 H+  (cytosol_0)
   Genes: fig|1736241.4.peg.1249

13. deamido NAD ammonia ligase AMP forming, EC 6.3.1.5, 6.3.5.1
   ATP + NH3 + Deamido-NAD => NAD + PPi + AMP + 2 H+  (cytosol_0)
   Genes: fig|1736241.4.peg.1249

14. Nicotinamide ribonucleotide phosphohydrolase, EC 3.1.3.5
   H2O + Nicotinamide ribonucleotide => Phosphate + N-Ribosylnicotinamide  (cytosol_0)
   Genes: fig|1736241.4.peg.4019

15. ATP:N-ribosylnicotinamide 5'-phosphotransferase, EC 2.7.1.22
   ATP + N-Ribosylnicotinamide <=> ADP + H+ + Nicotinamide ribonucleotide  (cytosol_0)
   Genes: fig|1736241.4.peg.1733

16. ATP:nicotinamide-nucleotide adenylyltransferase, EC 2.7.7.1, 2.7.7.18
   ATP + Nicotinamide ribonucleotide <=> NAD + PPi  (cytosol_0)
   Genes: fig|1736241.4.peg.3220

Genes: fig|1736241.4.peg.4797, fig|1736241.4.peg.4019, fig|1736241.4.peg.1249, fig|1736241.4.peg.4798, fig|1736241.4.peg.4665, fig|1736241.4.peg.3220, fig|1736241.4.peg.4856, fig|1736241.4.peg.2359, fig|1736241.4.peg.2358, fig|1736241.4.peg.2360, fig|1736241.4.peg.2195, fig|1736241.4.peg.1733, fig|1736241.4.peg.4604